Fatty acid biosynthesis in Limosilactobacillus reuteri
Subsystem of Lactobacillus reuteri strain LR0 (Tjmoutinho/Lactobacillus), a genome-scale metabolic model of Limosilactobacillus reuteri. It holds 18 reactions and 4 genes.
The model file names no subsystems; reactions are grouped by the subsystem or pathway that their identifiers have in BiGG, VMH, KEGG or MetaCyc, so a group may be only a fragment of its pathway.

reaction | equation | compartment | EC | gene rule | PMID
Dodecanoyl-[acyl-carrier protein]:malonyl-CoA C-acyltransferase(decarboxylating, oxoacyl- and enoyl-reducing) | NADH + 2 H+ + (2E)-Dodecenoyl-[acp] => NAD + Dodecanoyl-ACP | cytosol | 1.3.1.9, 2.3.1.86 | 1598_._311_._peg_._280 | -
dodecanoyl-[acyl-carrier-protein]:malonyl-[acyl-carrier-protein] C-acyltransferase (decarboxylating) | Dodecanoyl-ACP + Malonyl-acyl-carrierprotein- => CO2 + 3-oxotetradecanoyl-acp + ACP | cytosol | 2.3.1.179, 2.3.1.180, 2.3.1.41 | 1598_._311_._peg_._286 and 1598_._311_._peg_._290 | -
[Acyl-carrier-protein] acetyltransferase | CoA + H+ + hexadecanoyl-acp <=> Palmitoyl-CoA + ACP | cytosol | - | 1598_._311_._peg_._288 | -
Malonyl-CoA:[acyl-carrier-protein] S-malonyltransferase | H+ + Malonyl-CoA + ACP <=> CoA + Malonyl-acyl-carrierprotein- | cytosol | 2.3.1.39, 2.3.1.85, 2.3.1.86 | 1598_._311_._peg_._288 | -
butyryl-[acyl-carrier protein]:malonyl-[acyl-carrier-protein] C-acyltransferase (decarboxylating) | Butyryl-ACP + Malonyl-acyl-carrierprotein- => CO2 + 3-Oxohexanoyl-[acp] + ACP | cytosol | 2.3.1.179, 2.3.1.180, 2.3.1.41 | 1598_._311_._peg_._286 and 1598_._311_._peg_._290 | -
acetyl-CoA:[acyl-carrier-protein] S-acetyltransferase | Acetyl-CoA + ACP <=> CoA + Acetyl-ACP | cytosol | 2.3.1.179, 2.3.1.180, 2.3.1.38 | 1598_._311_._peg_._286 and 1598_._311_._peg_._290 | -
Acyl-[acyl-carrier-protein]:malonyl-[acyl-carrier-protein] C-acyltransferase (decarboxylating) | Malonyl-acyl-carrierprotein- + Acetyl-ACP => CO2 + Acetoacetyl-ACP + ACP | cytosol | 2.3.1.179, 2.3.1.180, 2.3.1.41 | 1598_._311_._peg_._286 and 1598_._311_._peg_._290 | -
hexanoyl-[acyl-carrier protein]:malonyl-[acyl-carrier-protein] C-acyltransferase (decarboxylating) | H+ + Hexanoyl-ACP + Malonyl-acyl-carrierprotein- => CO2 + 3-oxooctanoyl-acp + ACP | cytosol | 2.3.1.179, 2.3.1.180, 2.3.1.41 | 1598_._311_._peg_._286 and 1598_._311_._peg_._290 | -
Decanoyl-[acyl-carrier protein]:malonyl-[acyl-carrier-protein] C-acyltransferase (decarboxylating) | Decanoyl-ACP + Malonyl-acyl-carrierprotein- => CO2 + 3-oxododecanoyl-acp + ACP | cytosol | 2.3.1.179, 2.3.1.180, 2.3.1.41 | 1598_._311_._peg_._286 and 1598_._311_._peg_._290 | -
Tetradecanoyl-[acyl-carrier protein]:malonyl-[acyl-carrier-protein] C-acyltransferase (decarboxylating) | Myristoyl-ACP + Malonyl-acyl-carrierprotein- => CO2 + 3-oxohexadecanoyl-acp + ACP | cytosol | 2.3.1.179, 2.3.1.180, 2.3.1.41 | 1598_._311_._peg_._286 and 1598_._311_._peg_._290 | -
Octanoyl-[acyl-carrier protein]:malonyl-[acyl-carrier-protein] C-acyltransferase (decarboxylating) | Octanoyl-ACP + Malonyl-acyl-carrierprotein- => CO2 + 3-oxodecanoyl-acp + ACP | cytosol | 2.3.1.179, 2.3.1.180, 2.3.1.41 | 1598_._311_._peg_._286 and 1598_._311_._peg_._290 | -
Decanoyl-[acyl-carrier protein]:malonyl-CoA C-acyltransferase(decarboxylating, oxoacyl- and enoyl-reducing) | NADH + 2 H+ + (2E)-Decenoyl-[acp] => NAD + Decanoyl-ACP | cytosol | 1.3.1.9, 2.3.1.86 | 1598_._311_._peg_._280 | -
Butyryl-[acyl-carrier protein]:malonyl-CoA C-acyltransferase(decarboxylating, oxoacyl- and enoyl-reducing) | NADH + 2 H+ + But-2-enoyl-[acyl-carrier protein] => NAD + Butyryl-ACP | cytosol | 1.3.1.9, 2.3.1.86 | 1598_._311_._peg_._280 | -
rxn07579 | NADH + H+ + (2E)-Octadecenoyl-[acp] <=> NAD + Stearoyl-[acyl-carrier protein] | cytosol | 1.3.1.-, 1.3.1.9 | 1598_._311_._peg_._280 | -
Octanoyl-[acyl-carrier protein]:malonyl-CoA C-acyltransferase(decarboxylating, oxoacyl- and enoyl-reducing) | NADH + H+ + (2E)-Octenoyl-[acp] => NAD + Octanoyl-ACP | cytosol | 1.3.1.9, 2.3.1.86 | 1598_._311_._peg_._280 | -
Hexadecanoyl-[acyl-carrier protein]:malonyl-CoA C-acyltransferase(decarboxylating, oxoacyl- and enoyl-reducing) | NADH + H+ + (2E)-Hexadecenoyl-[acp] => NAD + hexadecanoyl-acp | cytosol | 1.3.1.9, 2.3.1.86 | 1598_._311_._peg_._280 | -
Tetradecanoyl-[acyl-carrier protein]:malonyl-CoA C-acyltransferase(decarboxylating, oxoacyl- and enoyl-reducing) | NADH + 2 H+ + (2E)-Tetradecenoyl-[acp] => NAD + Myristoyl-ACP | cytosol | 1.3.1.9, 2.3.1.86 | 1598_._311_._peg_._280 | -
Hexanoyl-[acyl-carrier protein]:malonyl-CoA C-acyltransferase(decarboxylating, oxoacyl- and enoyl-reducing) | NADH + H+ + (2E)-Hexenoyl-[acp] => NAD + Hexanoyl-ACP | cytosol | 1.3.1.9, 2.3.1.86 | 1598_._311_._peg_._280 | -